One subsystem of 1019.4 (emmamglass/ProbioticsAndWomensHealth), a genome-scale metabolic model of Capnocytophaga sputigena: 19 reactions and 21 genes.
The model file names no subsystems; reactions are grouped by the subsystem or pathway that their identifiers have in BiGG, VMH, KEGG or MetaCyc, so a group may be only a fragment of its pathway.
The model names genes by KEGG entries, such as cspu:CGC55_14010. These are probably homologs, not this organism's own genes.

1. Shikimate 5-Dehydrogenase, EC 1.1.1.25, 1.1.1.282
   NADP + Shikimate <-> NADPH + 3-Dehydroshikimate + H+  (cytosol)
   Genes: cspu:CGC55_14010 or ptp:RCA23_c30470 or puv:PUV_21100

2. 3-DEHYDROQUINATE-DEHYDRATASE-RXN, EC 4.2.1.10
   5-Dehydroquinate <-> H2O + 3-Dehydroshikimate  (cytosol)
   Genes: puv:PUV_21100 or cspu:CGC55_02640

3. L-Arogenate hydro-lyase (decarboxylating), EC 4.2.1.51, 4.2.1.91
   Pretyrosine + H+ -> L-Phenylalanine + H2O + CO2  (cytosol)
   Genes: cspu:CGC55_07105

4. L-arogenate:2-oxoglutarate aminotransferase, EC 2.6.1.57, 2.6.1.78
   Oxaloacetate + Pretyrosine <-> L-Aspartate + Prephenate  (cytosol)
   Genes: mdv:C5Q96_00430

5. Prephenate Dehydratase, EC 4.2.1.51, 4.2.1.91
   Prephenate + H+ -> Phenylpyruvate + H2O + CO2  (cytosol)
   Genes: cspu:CGC55_07105

6. Prephenate Dehydrogenase, EC 1.3.1.12
   NAD + Prephenate -> NADH + CO2 + p-hydroxyphenylpyruvate  (cytosol)
   Genes: cspu:CGC55_11735

7. ATP:shikimate 3-phosphotransferase, EC 2.7.1.71
   ATP + Shikimate <-> ADP + H+ + 3-phosphoshikimate  (cytosol)
   Genes: cspu:CGC55_13590

8. 3-Phosphoshikimate 1-Carboxyvinyltransferase, EC 2.5.1.19
   Phosphoenolpyruvate + 3-phosphoshikimate -> 5-O--1-Carboxyvinyl-3-phosphoshikimate + Phosphate  (cytosol)
   Genes: elt:FGE20_03965 or cspu:CGC55_05990 or rar:RIA_1481

9. Chorismate Synthase, EC 4.2.3.5
   5-O--1-Carboxyvinyl-3-phosphoshikimate -> Phosphate + Chorismate  (cytosol)
   Genes: cspu:CGC55_01770

10. ANS, EC 4.1.3.27
   L-Glutamine + Chorismate -> L-Glutamate + Anthranilate + Pyruvate + H+  (cytosol)
   Genes: cspu:CGC55_12330 or cspu:CGC55_12335

11. ANPRT, EC 2.4.2.18
   Anthranilate + PRPP -> N-5-phosphoribosyl-anthranilate + PPi + H+  (cytosol)
   Genes: cspu:CGC55_12330 or daa:AKL17_1428

12. Pra Isomerase, EC 5.3.1.24
   N-5-phosphoribosyl-anthranilate <-> 1-(2-carboxyphenylamino)-1-deoxyribulose 5-phosphate  (cytosol)
   Genes: capn:CBG49_06285

13. 1-(2-Carboxyphenylamino)-1-deoxy-D-ribulose-5-phosphate, EC 4.1.1.48
   H+ + 1-(2-carboxyphenylamino)-1-deoxyribulose 5-phosphate -> H2O + CO2 + Indoleglycerol phosphate  (cytosol)
   Genes: cspu:CGC55_12325

14. (1S,2R)-1-C-(Indol-3-Yl)Glycerol 3-Phosphate D-Glyceraldehyde-3-Phosphate-Lyase, EC 4.1.2.8, 4.2.1.20
   Indoleglycerol phosphate <-> indol + Glyceraldehyde3-phosphate  (cytosol)
   Genes: cspu:CGC55_12305 or cspu:CGC55_12310

15. L-Serine hydro-lyase (adding indoleglycerol-phosphate), EC 4.2.1.122, 4.2.1.20
   L-Serine + indol -> L-Tryptophan + H2O  (cytosol)
   Genes: cspu:CGC55_12305 or cspu:CGC55_12310

16. Chorismate Pyruvate-Lyase (Amino-Accepting; Anthranilate-Forming), EC 4.1.3.27
   NH3 + Chorismate -> H2O + Pyruvate + H+ + Anthranilate  (cytosol)
   Genes: cspu:CGC55_12330 or cspu:CGC55_12335

17. Chorismate Mutase, EC 5.4.99.5
   Chorismate -> Prephenate  (cytosol)
   Genes: cspu:CGC55_05220

18. Phosphoenolpyruvate:D-Erythrose-4-Phosphate C-(1-Carboxyvinyl)Transferase (Phosphate Hydrolysing, 2-Carboxy-2-Oxoethyl-Forming), EC 2.5.1.54, 4.1.2.15
   H2O + Phosphoenolpyruvate + D-Erythrose4-phosphate -> DAHP + Phosphate  (cytosol)

19. 3-Dehydroquinate-Synthase-Rxn.D, EC 4.2.3.4
   DAHP -> Phosphate + 5-Dehydroquinate  (cytosol)
   Genes: cspu:CGC55_04815

Subsystem: Phenylalanine, tyrosine and tryptophan biosynthesis